A KEGG organism pathway
Organism: Vespa velutina (Asian hornet) (Eukaryotes > Animals > Insects > Hymenoptera) (part 2 of 9)
The steps and any description are KEGG's general ones. This genome's genes are matched to them by orthology.

Reaction sequence 5:
Step 10: (S)-Malate <=> Oxaloacetate. (S)-Malate + NAD+ <=> Oxaloacetate + NADH + H+ (R00342, EC 1.1.1.37). Catalysed by malate dehydrogenase: Mdh1 (124947327), 124954505; malate dehydrogenase: 124947517, 124948136, Mdh2 (124948829), 124949812.

Reaction sequence 6:
Step 1: beta-D-Glucose 6-phosphate <=> D-Glucono-1,5-lactone 6-phosphate. beta-D-Glucose 6-phosphate + NADP+ <=> D-Glucono-1,5-lactone 6-phosphate + NADPH + H+ (R02736, EC 1.1.1.363, 1.1.1.49). Catalysed by glucose-6-phosphate 1-dehydrogenase: Zw (124951276). Alternatively: beta-D-Glucose 6-phosphate + NAD+ <=> D-Glucono-1,5-lactone 6-phosphate + NADH + H+ (R10907, EC 1.1.1.363). Catalysed by glucose-6-phosphate 1-dehydrogenase: Zw.
Step 2: D-Glucono-1,5-lactone 6-phosphate <=> 6-Phospho-D-gluconate. D-Glucono-1,5-lactone 6-phosphate + H2O <=> 6-Phospho-D-gluconate (R02035, EC 3.1.1.31). Catalysed by 6-phosphogluconolactonase: Pgls (124955725).
Step 3: 6-Phospho-D-gluconate <=> D-Ribulose 5-phosphate. 6-Phospho-D-gluconate + NADP+ <=> D-Ribulose 5-phosphate + CO2 + NADPH + H+ (R01528, EC 1.1.1.44). Catalysed by 6-phosphogluconate dehydrogenase: Pgd (124948180). Alternatively: 6-Phospho-D-gluconate + NAD+ <=> D-Ribulose 5-phosphate + CO2 + NADH + H+ (R10221, EC 1.1.1.343). Catalysed by 6-phosphogluconate dehydrogenase: Pgd.
Step 4: D-Ribulose 5-phosphate <=> D-Xylulose 5-phosphate (R01529, EC 5.1.3.1). Catalysed by ribulose-phosphate 3-epimerase: Rpe (124947241).
Step 5: From the product of step 3: D-Ribulose 5-phosphate <=> D-Ribose 5-phosphate. D-Ribose 5-phosphate <=> D-Ribulose 5-phosphate (R01056, EC 5.3.1.6). Catalysed by ribose 5-phosphate isomerase A: Rpi (124957974).
Step 6: D-Ribose 5-phosphate + D-Xylulose 5-phosphate <=> Sedoheptulose 7-phosphate + D-Glyceraldehyde 3-phosphate. Sedoheptulose 7-phosphate + D-Glyceraldehyde 3-phosphate <=> D-Ribose 5-phosphate + D-Xylulose 5-phosphate (R01641, EC 2.2.1.1). Catalysed by transketolase: 124950182.
Step 7: Sedoheptulose 7-phosphate + D-Glyceraldehyde 3-phosphate <=> D-Erythrose 4-phosphate + D-Fructose 6-phosphate (R08575, EC 2.2.1.2). Catalysed by transaldolase: Taldo (124950840).
Step 8: D-Erythrose 4-phosphate + D-Xylulose 5-phosphate <=> D-Fructose 6-phosphate + D-Glyceraldehyde 3-phosphate. D-Fructose 6-phosphate + D-Glyceraldehyde 3-phosphate <=> D-Erythrose 4-phosphate + D-Xylulose 5-phosphate (R01067, EC 2.2.1.1). Catalysed by transketolase: 124950182.
Step 9: D-Fructose 6-phosphate <=> alpha-D-Glucose 6-phosphate. alpha-D-Glucose 6-phosphate <=> D-Fructose 6-phosphate (R13199, EC 5.3.1.9). Catalysed by glucose-6-phosphate isomerase: Pgi (124956918).
Step 10: alpha-D-Glucose 6-phosphate <=> beta-D-Glucose 6-phosphate (R02739, EC 5.1.3.15, 5.3.1.9). Catalysed by glucose-6-phosphate 1-epimerase: 124951114; glucose-6-phosphate isomerase: Pgi.

Reaction sequence 7:
Step 1: alpha-D-Glucose <=> alpha-D-Glucose 6-phosphate. ATP + alpha-D-Glucose <=> ADP + alpha-D-Glucose 6-phosphate (R01786, EC 2.7.1.1). Catalysed by hexokinase: Hex-A (124946497), 124952251. Alternatively: alpha-D-Glucose + ADP <=> alpha-D-Glucose 6-phosphate + AMP (R09085, EC 2.7.1.147). Catalysed by ADP-dependent glucokinase: 124954405.
Step 2: alpha-D-Glucose 6-phosphate <=> D-Fructose 6-phosphate. Reaction R13199 (Pgi), as in step 9 of reaction sequence 6.
Step 3: D-Fructose 6-phosphate <=> D-Fructose 1,6-bisphosphate. ATP + D-Fructose 6-phosphate <=> ADP + D-Fructose 1,6-bisphosphate (R00756, EC 2.7.1.11). Catalysed by 6-phosphofructokinase 1: Pfk (124951394).
Step 4: D-Fructose 1,6-bisphosphate <=> Glycerone phosphate + D-Glyceraldehyde 3-phosphate (R01068, EC 4.1.2.13). Catalysed by fructose-bisphosphate aldolase, class I: 124950613, Ald1 (124950626).
Step 5: Glycerone phosphate <=> D-Glyceraldehyde 3-phosphate. D-Glyceraldehyde 3-phosphate <=> Glycerone phosphate (R01015, EC 5.3.1.1). Catalysed by triosephosphate isomerase (TIM): Tpi (124953848).
Step 6: D-Glyceraldehyde 3-phosphate <=> 3-Phospho-D-glyceroyl phosphate. D-Glyceraldehyde 3-phosphate + Orthophosphate + NAD+ <=> 3-Phospho-D-glyceroyl phosphate + NADH + H+ (R01061, EC 1.2.1.12). Catalysed by glyceraldehyde 3-phosphate dehydrogenase (phosphorylating): 124949559, 124949561.
Step 7: 3-Phospho-D-glyceroyl phosphate <=> 3-Phospho-D-glycerate. ATP + 3-Phospho-D-glycerate <=> ADP + 3-Phospho-D-glyceroyl phosphate (R01512, EC 2.7.2.3). Catalysed by phosphoglycerate kinase: Pgk (124952902).
Step 8: 3-Phospho-D-glycerate <=> 2-Phospho-D-glycerate. 2-Phospho-D-glycerate <=> 3-Phospho-D-glycerate (R01518, EC 5.4.2.11). Catalysed by 2,3-bisphosphoglycerate-dependent phosphoglycerate mutase: Pglym78 (124955585).
Step 9: 2-Phospho-D-glycerate <=> Phosphoenolpyruvate. 2-Phospho-D-glycerate <=> Phosphoenolpyruvate + H2O (R00658, EC 4.2.1.11). Catalysed by enolase 1/2/3: Eno (124950966), 124954294.
Step 10: Phosphoenolpyruvate <=> Pyruvate. ATP + Pyruvate <=> ADP + Phosphoenolpyruvate (R00200, EC 2.7.1.40). Catalysed by pyruvate kinase: 124956459, 124956460.

Reaction sequence 8 (genes listed for only part of it):
Step 1: 5-Phospho-alpha-D-ribose 1-diphosphate + L-Glutamine <=> 5-Phosphoribosylamine. 5-Phosphoribosylamine + Diphosphate + L-Glutamate <=> L-Glutamine + 5-Phospho-alpha-D-ribose 1-diphosphate + H2O (R01072, EC 2.4.2.14). Catalysed by amidophosphoribosyltransferase: 124953712.
Step 2: 5-Phosphoribosylamine <=> 5'-Phosphoribosylglycinamide. ATP + 5-Phosphoribosylamine + Glycine <=> ADP + Orthophosphate + 5'-Phosphoribosylglycinamide (R04144, EC 6.3.4.13). Catalysed by phosphoribosylamine--glycine ligase / phosphoribosylglycinamide formyltransferase / phosphoribosylformylglycinamidine cyclo-ligase: Gart (124947492).
Step 3: 5'-Phosphoribosylglycinamide <=> 5'-Phosphoribosyl-N-formylglycinamide. 10-Formyltetrahydrofolate + 5'-Phosphoribosylglycinamide <=> Tetrahydrofolate + 5'-Phosphoribosyl-N-formylglycinamide (R04325, EC 2.1.2.2). Catalysed by phosphoribosylamine--glycine ligase / phosphoribosylglycinamide formyltransferase / phosphoribosylformylglycinamidine cyclo-ligase: Gart.
Step 4: 5'-Phosphoribosyl-N-formylglycinamide <=> 2-(Formamido)-N1-(5'-phosphoribosyl)acetamidine. ATP + 5'-Phosphoribosyl-N-formylglycinamide + L-Glutamine + H2O <=> ADP + Orthophosphate + 2-(Formamido)-N1-(5'-phosphoribosyl)acetamidine + L-Glutamate (R04463, EC 6.3.5.3). Catalysed by phosphoribosylformylglycinamidine synthase: Pfas (124955605).
Step 5: 2-(Formamido)-N1-(5'-phosphoribosyl)acetamidine <=> Aminoimidazole ribotide. ATP + 2-(Formamido)-N1-(5'-phosphoribosyl)acetamidine <=> ADP + Orthophosphate + Aminoimidazole ribotide (R04208, EC 6.3.3.1). Catalysed by phosphoribosylamine--glycine ligase / phosphoribosylglycinamide formyltransferase / phosphoribosylformylglycinamidine cyclo-ligase: Gart.
Step 6: Aminoimidazole ribotide <=> 5-Carboxyamino-1-(5-phospho-D-ribosyl)imidazole. Reaction R07404. No gene is listed for this step.
Step 7: 5-Carboxyamino-1-(5-phospho-D-ribosyl)imidazole <=> 1-(5-Phospho-D-ribosyl)-5-amino-4-imidazolecarboxylate. Reaction R07405. No gene is listed for this step.
* Alternative to steps 6-7: Aminoimidazole ribotide <=> 1-(5-Phospho-D-ribosyl)-5-amino-4-imidazolecarboxylate. 1-(5-Phospho-D-ribosyl)-5-amino-4-imidazolecarboxylate <=> Aminoimidazole ribotide + CO2 (R04209, EC 4.1.1.21). Catalysed by phosphoribosylaminoimidazole carboxylase / phosphoribosylaminoimidazole-succinocarboxamide synthase: Paics (124953716).
Step 8: 1-(5-Phospho-D-ribosyl)-5-amino-4-imidazolecarboxylate <=> 1-(5'-Phosphoribosyl)-5-amino-4-(N-succinocarboxamide)-imidazole. ATP + 1-(5-Phospho-D-ribosyl)-5-amino-4-imidazolecarboxylate + L-Aspartate <=> ADP + Orthophosphate + 1-(5'-Phosphoribosyl)-5-amino-4-(N-succinocarboxamide)-imidazole (R04591, EC 6.3.2.6). Catalysed by phosphoribosylaminoimidazole carboxylase / phosphoribosylaminoimidazole-succinocarboxamide synthase: Paics.
Step 9: 1-(5'-Phosphoribosyl)-5-amino-4-(N-succinocarboxamide)-imidazole <=> 1-(5'-Phosphoribosyl)-5-amino-4-imidazolecarboxamide. 1-(5'-Phosphoribosyl)-5-amino-4-(N-succinocarboxamide)-imidazole <=> Fumarate + 1-(5'-Phosphoribosyl)-5-amino-4-imidazolecarboxamide (R04559, EC 4.3.2.2). Catalysed by adenylosuccinate lyase: Adsl (124948707).
Step 10: 1-(5'-Phosphoribosyl)-5-amino-4-imidazolecarboxamide <=> 1-(5'-Phosphoribosyl)-5-formamido-4-imidazolecarboxamide. 10-Formyltetrahydrofolate + 1-(5'-Phosphoribosyl)-5-amino-4-imidazolecarboxamide <=> Tetrahydrofolate + 1-(5'-Phosphoribosyl)-5-formamido-4-imidazolecarboxamide (R04560, EC 2.1.2.3). Catalysed by phosphoribosylaminoimidazolecarboxamide formyltransferase / IMP cyclohydrolase: 124952375.
Step 11: 1-(5'-Phosphoribosyl)-5-formamido-4-imidazolecarboxamide <=> IMP. IMP + H2O <=> 1-(5'-Phosphoribosyl)-5-formamido-4-imidazolecarboxamide (R01127, EC 3.5.4.10). Catalysed by phosphoribosylaminoimidazolecarboxamide formyltransferase / IMP cyclohydrolase: 124952375.

Reaction sequence 9:
Step 1: L-Leucine <=> 4-Methyl-2-oxopentanoate. L-Leucine + 2-Oxoglutarate <=> 4-Methyl-2-oxopentanoate + L-Glutamate (R01090, EC 2.6.1.42). Catalysed by branched-chain amino acid aminotransferase: Bcat (124955581).
Step 2: 4-Methyl-2-oxopentanoate + Enzyme N6-(lipoyl)lysine => [Dihydrolipoyllysine-residue (2-methylpropanoyl)transferase] S-(3-methylbutanoyl)dihydrolipoyllysine. 4-Methyl-2-oxopentanoate + Thiamin diphosphate <=> 3-Methyl-1-hydroxybutyl-ThPP + CO2 (R07601, EC 1.2.4.4). Catalysed by 2-oxoisovalerate dehydrogenase E1 component subunit alpha: BckdhA (124946776); 2-oxoisovalerate dehydrogenase E1 component subunit beta: BckdhB (124954980). Then: 3-Methyl-1-hydroxybutyl-ThPP + Enzyme N6-(lipoyl)lysine <=> [Dihydrolipoyllysine-residue (2-methylpropanoyl)transferase] S-(3-methylbutanoyl)dihydrolipoyllysine + Thiamin diphosphate (R07602, EC 1.2.4.4). Catalysed by 2-oxoisovalerate dehydrogenase E1 component subunit alpha: BckdhA; 2-oxoisovalerate dehydrogenase E1 component subunit beta: BckdhB.
Step 3: [Dihydrolipoyllysine-residue (2-methylpropanoyl)transferase] S-(3-methylbutanoyl)dihydrolipoyllysine <=> 3-Methylbutanoyl-CoA + Enzyme N6-(dihydrolipoyl)lysine. 3-Methylbutanoyl-CoA + Enzyme N6-(dihydrolipoyl)lysine <=> CoA + [Dihydrolipoyllysine-residue (2-methylpropanoyl)transferase] S-(3-methylbutanoyl)dihydrolipoyllysine (R04097, EC 2.3.1.168). Catalysed by 2-oxoisovalerate dehydrogenase E2 component (dihydrolipoyl transacylase): Dbct (124952113).
Step 4: Enzyme N6-(dihydrolipoyl)lysine <=> Enzyme N6-(lipoyl)lysine. Reaction R07618 (124956242), as in step 6 of reaction sequence 5.
Step 5: From the product of step 3: 3-Methylbutanoyl-CoA <=> 3-Methylcrotonyl-CoA. 3-Methylbutanoyl-CoA + FAD <=> 3-Methylcrotonyl-CoA + FADH2 (R04095, EC 1.3.8.4, 1.3.8.7). Catalysed by acyl-CoA dehydrogenase: Mcad; isovaleryl-CoA dehydrogenase: 124949893.
Step 6: 3-Methylcrotonyl-CoA <=> 3-Methylglutaconyl-CoA. ATP + 3-Methylcrotonyl-CoA + HCO3- <=> ADP + Orthophosphate + 3-Methylglutaconyl-CoA (R04138, EC 6.4.1.4). Catalysed by 3-methylcrotonyl-CoA carboxylase alpha subunit: Mccc1 (124955299); 3-methylcrotonyl-CoA carboxylase beta subunit: Mccc2 (124950886).
Step 7: 3-Methylglutaconyl-CoA <=> (S)-3-Hydroxy-3-methylglutaryl-CoA. (S)-3-Hydroxy-3-methylglutaryl-CoA <=> 3-Methylglutaconyl-CoA + H2O (R02085, EC 4.2.1.18). Catalysed by methylglutaconyl-CoA hydratase: 124954051.
Step 8: (S)-3-Hydroxy-3-methylglutaryl-CoA <=> Acetoacetate. (S)-3-Hydroxy-3-methylglutaryl-CoA <=> Acetyl-CoA + Acetoacetate (R01360, EC 4.1.3.4). Catalysed by hydroxymethylglutaryl-CoA lyase: Hmgcl (124957081).

Reaction sequence 10:
Step 1: Oxaloacetate <=> Phosphoenolpyruvate. GTP + Oxaloacetate <=> GDP + Phosphoenolpyruvate + CO2 (R00431, EC 4.1.1.32). Catalysed by phosphoenolpyruvate carboxykinase (GTP): 124948602. Alternatively: ITP + Oxaloacetate <=> IDP + Phosphoenolpyruvate + CO2 (R00726, EC 4.1.1.32). Catalysed by phosphoenolpyruvate carboxykinase (GTP): 124948602.
Step 2: Phosphoenolpyruvate <=> 2-Phospho-D-glycerate. Reaction R00658 (Eno, 124954294), as in step 9 of reaction sequence 7.
Step 3: 2-Phospho-D-glycerate <=> 3-Phospho-D-glycerate. Reaction R01518 (Pglym78), as in step 8 of reaction sequence 7.
Step 4: 3-Phospho-D-glycerate <=> 3-Phospho-D-glyceroyl phosphate. Reaction R01512 (Pgk), as in step 7 of reaction sequence 7.
Step 5: 3-Phospho-D-glyceroyl phosphate <=> D-Glyceraldehyde 3-phosphate. Reaction R01061 (124949559, 124949561), as in step 6 of reaction sequence 7.
Step 6: D-Glyceraldehyde 3-phosphate <=> Glycerone phosphate. Reaction R01015 (Tpi), as in step 5 of reaction sequence 7.
Step 7: Glycerone phosphate + D-Glyceraldehyde 3-phosphate <=> D-Fructose 1,6-bisphosphate. Reaction R01068 (124950613, Ald1), as in step 4 of reaction sequence 7.
Step 8: D-Fructose 1,6-bisphosphate <=> D-Fructose 6-phosphate. D-Fructose 1,6-bisphosphate + H2O <=> D-Fructose 6-phosphate + Orthophosphate (R00762, EC 3.1.3.11). Catalysed by fructose-1,6-bisphosphatase I: fbp (124947375).

Reaction sequence 11:
Step 1: AMP <=> IMP. AMP + H2O <=> IMP + Ammonia (R00181, EC 3.5.4.6). Catalysed by AMP deaminase: AMPdeam (124955498).
Step 2: IMP <=> Inosine. IMP + H2O <=> Inosine + Orthophosphate (R01126, EC 3.1.3.5). Catalysed by 5'-nucleotidase: Nt5b (124947459); 5'-nucleotidase: 124949031.
Step 3: From the substrate of step 1: AMP <=> Adenosine. AMP + H2O <=> Adenosine + Orthophosphate (R00183, EC 3.1.3.5). Catalysed by 5'-nucleotidase: Nt5b; 5'-nucleotidase: 124949031.
Step 4: Adenosine <=> Inosine. Adenosine + H2O <=> Inosine + Ammonia (R01560, EC 3.5.4.4). Catalysed by adenosine deaminase CECR1: 124953472.
Step 5: Inosine <=> Hypoxanthine. Inosine + Orthophosphate <=> Hypoxanthine + alpha-D-Ribose 1-phosphate (R01863, EC 2.4.2.1). Catalysed by purine-nucleoside phosphorylase: 124953452.
Step 6: Hypoxanthine <=> Xanthine. Hypoxanthine + NAD+ + H2O <=> Xanthine + NADH + H+ (R01768, EC 1.17.1.4). Catalysed by xanthine dehydrogenase/oxidase: 124950329, ry (124954614). Alternatively: Hypoxanthine + Oxygen + H2O <=> Xanthine + Hydrogen peroxide (R01769, EC 1.17.3.2). Catalysed by xanthine dehydrogenase/oxidase: 124950329, ry.
Step 7: Xanthine <=> Urate. Xanthine + NAD+ + H2O <=> Urate + NADH + H+ (R02103, EC 1.17.1.4). Catalysed by xanthine dehydrogenase/oxidase: 124950329, ry. Alternatively: Xanthine + H2O + Oxygen <=> Urate + Hydrogen peroxide (R02107, EC 1.17.3.2). Catalysed by xanthine dehydrogenase/oxidase: 124950329, ry.

Reaction sequence 12:
Step 1: ADP <=> dADP. dADP + Thioredoxin disulfide + H2O <=> Thioredoxin + ADP (R02017, EC 1.17.4.1). Catalysed by ribonucleoside-diphosphate reductase subunit M1: RnrL (124953016), 124954013; ribonucleoside-diphosphate reductase subunit M2: RnrS (124953393).
Step 2: dADP <=> dATP. ATP + dADP <=> ADP + dATP (R01137, EC 2.7.4.6). Catalysed by nucleoside-diphosphate kinase: awd (124951797), nmdyn-D6 (124952617).
Step 3: New starting compound: GDP <=> dGDP. dGDP + Thioredoxin disulfide + H2O <=> GDP + Thioredoxin (R02019, EC 1.17.4.1). Catalysed by ribonucleoside-diphosphate reductase subunit M1: RnrL, 124954013; ribonucleoside-diphosphate reductase subunit M2: RnrS.
Step 4: dGDP <=> dGTP. ATP + dGDP <=> ADP + dGTP (R01857, EC 2.7.4.6). Catalysed by nucleoside-diphosphate kinase: awd, nmdyn-D6.
Step 5: New starting compound: CDP <=> dCDP. dCDP + Thioredoxin disulfide + H2O <=> Thioredoxin + CDP (R02024, EC 1.17.4.1). Catalysed by ribonucleoside-diphosphate reductase subunit M1: RnrL, 124954013; ribonucleoside-diphosphate reductase subunit M2: RnrS.
Step 6: dCDP <=> dCTP. ATP + dCDP <=> ADP + dCTP (R02326, EC 2.7.4.6). Catalysed by nucleoside-diphosphate kinase: awd, nmdyn-D6.
Step 7: New starting compound: UDP <=> dUDP. dUDP + Thioredoxin disulfide + H2O <=> Thioredoxin + UDP (R02018, EC 1.17.4.1). Catalysed by ribonucleoside-diphosphate reductase subunit M1: RnrL, 124954013; ribonucleoside-diphosphate reductase subunit M2: RnrS.
Step 8: dUDP <=> dUTP. ATP + dUDP <=> ADP + dUTP (R02331, EC 2.7.4.6). Catalysed by nucleoside-diphosphate kinase: awd, nmdyn-D6.

Reaction sequence 13 (genes listed for only part of it):
Step 1: UDP-glucose <=> UDP-glucuronate. UDP-glucose + H2O + 2 NAD+ <=> UDP-glucuronate + 2 NADH + 2 H+ (R00286, EC 1.1.1.22). Catalysed by UDPglucose 6-dehydrogenase: sgl (124952942).
Step 2: UDP-glucuronate <=> beta-D-Glucuronoside. UDP-glucuronate + ROH <=> UDP + beta-D-Glucuronoside (R01383, EC 2.4.1.17). Catalysed by glucuronosyltransferase: 124947304, 124949350, 124951620, 124951710, 124952943, 124955382.
Step 3: beta-D-Glucuronoside <=> D-Glucuronate. H2O + beta-D-Glucuronoside <=> D-Glucuronate + Alcohol (R01478, EC 3.2.1.31). Catalysed by beta-glucuronidase: 124957162.
Step 4: D-Glucuronate <=> L-Gulonate. L-Gulonate + NADP+ <=> D-Glucuronate + NADPH + H+ (R01481, EC 1.1.1.2). Catalysed by alcohol dehydrogenase (NADP+): 124949521, 124950456, 124950461, 124950462.
Step 5: L-Gulonate <=> 3-Dehydro-L-gulonate. L-Gulonate + NAD+ <=> 3-Dehydro-L-gulonate + NADH + H+ (R02640, EC 1.1.1.45). Catalysed by L-gulonate 3-dehydrogenase: Had1 (124948991).
Step 6: 3-Dehydro-L-gulonate <=> L-Xylulose. Reaction R01905. No gene is listed for this step.
Step 7: L-Xylulose <=> Xylitol. Xylitol + NADP+ <=> L-Xylulose + NADPH + H+ (R01904, EC 1.1.1.10). Catalysed by L-xylulose reductase: 124950034.
Step 8: Xylitol <=> D-Xylulose. Xylitol + NAD+ <=> D-Xylulose + NADH + H+ (R01896, EC 1.1.1.14). Catalysed by L-iditol 2-dehydrogenase: 124947749.
Step 9: D-Xylulose <=> D-Xylulose 5-phosphate. ATP + D-Xylulose <=> ADP + D-Xylulose 5-phosphate (R01639, EC 2.7.1.17). Catalysed by xylulokinase: 124952424.

Reaction sequence 14:
Step 1: (6Z,9Z,12Z,15Z,18Z,21Z)-Tetracosahexaenoyl-CoA => (2E,6Z,9Z,12Z,15Z,18Z,21Z)-Tetracosaheptaenoyl-CoA. (6Z,9Z,12Z,15Z,18Z,21Z)-Tetracosahexaenoyl-CoA + Oxygen <=> (2E,6Z,9Z,12Z,15Z,18Z,21Z)-Tetracosaheptaenoyl-CoA + Hydrogen peroxide (R07934, EC 1.3.3.6). Catalysed by acyl-CoA oxidase: 124948908, ACOX1.
Step 2: (2E,6Z,9Z,12Z,15Z,18Z,21Z)-Tetracosaheptaenoyl-CoA => (3R,6Z,9Z,12Z,15Z,18Z,21Z)-3-Hydroxytetracosahexaenoyl-CoA. (3R,6Z,9Z,12Z,15Z,18Z,21Z)-3-Hydroxytetracosahexaenoyl-CoA <=> (2E,6Z,9Z,12Z,15Z,18Z,21Z)-Tetracosaheptaenoyl-CoA + H2O (R07935, EC 4.2.1.119). Catalysed by (3R)-3-hydroxyacyl-CoA dehydrogenase / 3a,7a,12a-trihydroxy-5b-cholest-24-enoyl-CoA hydratase / enoyl-CoA hydratase 2: Mfe2 (124952431).
Step 3: (3R,6Z,9Z,12Z,15Z,18Z,21Z)-3-Hydroxytetracosahexaenoyl-CoA => (6Z,9Z,12Z,15Z,18Z,21Z)-3-Oxotetracosahexaenoyl-CoA. (3R,6Z,9Z,12Z,15Z,18Z,21Z)-3-Hydroxytetracosahexaenoyl-CoA + NAD+ <=> (6Z,9Z,12Z,15Z,18Z,21Z)-3-Oxotetracosahexaenoyl-CoA + NADH + H+ (R07936, EC 1.1.1.-). Catalysed by (3R)-3-hydroxyacyl-CoA dehydrogenase / 3a,7a,12a-trihydroxy-5b-cholest-24-enoyl-CoA hydratase / enoyl-CoA hydratase 2: Mfe2.
Step 4: (6Z,9Z,12Z,15Z,18Z,21Z)-3-Oxotetracosahexaenoyl-CoA => (4Z,7Z,10Z,13Z,16Z,19Z)-Docosahexaenoyl-CoA. (4Z,7Z,10Z,13Z,16Z,19Z)-Docosahexaenoyl-CoA + Acetyl-CoA <=> CoA + (6Z,9Z,12Z,15Z,18Z,21Z)-3-Oxotetracosahexaenoyl-CoA (R07937, EC 2.3.1.176). Catalysed by sterol carrier protein 2: ScpX (124951758).
Step 5: New starting compound: (6Z,9Z,12Z,15Z,18Z)-Tetracosapentaenoyl-CoA => (2E,6Z,9Z,12Z,15Z,18Z)-Tetracosahexaenoyl-CoA. (6Z,9Z,12Z,15Z,18Z)-Tetracosapentaenoyl-CoA + Oxygen <=> (2E,6Z,9Z,12Z,15Z,18Z)-Tetracosahexaenoyl-CoA + Hydrogen peroxide (R07950, EC 1.3.3.6). Catalysed by acyl-CoA oxidase: 124948908, ACOX1.
Step 6: (2E,6Z,9Z,12Z,15Z,18Z)-Tetracosahexaenoyl-CoA => (3R,6Z,9Z,12Z,15Z,18Z)-3-Hydroxytetracosapentaenoyl-CoA. (3R,6Z,9Z,12Z,15Z,18Z)-3-Hydroxytetracosapentaenoyl-CoA <=> (2E,6Z,9Z,12Z,15Z,18Z)-Tetracosahexaenoyl-CoA + H2O (R07951, EC 4.2.1.119). Catalysed by (3R)-3-hydroxyacyl-CoA dehydrogenase / 3a,7a,12a-trihydroxy-5b-cholest-24-enoyl-CoA hydratase / enoyl-CoA hydratase 2: Mfe2.
Step 7: (3R,6Z,9Z,12Z,15Z,18Z)-3-Hydroxytetracosapentaenoyl-CoA => (6Z,9Z,12Z,15Z,18Z)-3-Oxotetracosapentaenoyl-CoA. (3R,6Z,9Z,12Z,15Z,18Z)-3-Hydroxytetracosapentaenoyl-CoA + NAD+ <=> (6Z,9Z,12Z,15Z,18Z)-3-Oxotetracosapentaenoyl-CoA + NADH + H+ (R07952, EC 1.1.1.-). Catalysed by (3R)-3-hydroxyacyl-CoA dehydrogenase / 3a,7a,12a-trihydroxy-5b-cholest-24-enoyl-CoA hydratase / enoyl-CoA hydratase 2: Mfe2.
Step 8: (6Z,9Z,12Z,15Z,18Z)-3-Oxotetracosapentaenoyl-CoA => (4Z,7Z,10Z,13Z,16Z)-Docosapentaenoyl-CoA. (4Z,7Z,10Z,13Z,16Z)-Docosapentaenoyl-CoA + Acetyl-CoA <=> CoA + (6Z,9Z,12Z,15Z,18Z)-3-Oxotetracosapentaenoyl-CoA (R07953, EC 2.3.1.176). Catalysed by sterol carrier protein 2: ScpX.

Reaction sequence 15:
Step 1: Propanoyl-CoA <=> Propenoyl-CoA. Electron-transferring flavoprotein + Propanoyl-CoA <=> Reduced electron-transferring flavoprotein + Propenoyl-CoA (R04432, EC 1.3.8.1). Catalysed by butyryl-CoA dehydrogenase: Arc42. Alternatively: Propanoyl-CoA + Oxygen <=> Propenoyl-CoA + Hydrogen peroxide (R12356, EC 1.3.3.6). Catalysed by acyl-CoA oxidase: 124948908, ACOX1.
Step 2: Propenoyl-CoA <=> 3-Hydroxypropionyl-CoA. 3-Hydroxypropionyl-CoA <=> Propenoyl-CoA + H2O (R03045, EC 4.2.1.17, 4.2.1.-). Catalysed by enoyl-CoA hydratase: Echs1; enoyl-CoA hydratase / long-chain 3-hydroxyacyl-CoA dehydrogenase: Mtpalpha; multifunctional beta-oxidation protein: 124953862.
Step 3: 3-Hydroxypropionyl-CoA <=> 3-Hydroxypropanoate. 3-Hydroxypropanoate + CoA <=> 3-Hydroxypropionyl-CoA + H2O (R03158, EC 3.1.2.4). Catalysed by 3-hydroxyisobutyryl-CoA hydrolase: 124949084.
Step 4: 3-Hydroxypropanoate <=> 3-Oxopropanoate. 3-Hydroxypropanoate + NAD+ <=> 3-Oxopropanoate + NADH + H+ (R01608, EC 1.1.1.59). Catalysed by 3-hydroxyisobutyrate/3-hydroxypropionate dehydrogenase: 124947808.
Step 5: 3-Oxopropanoate <=> Acetyl-CoA. 3-Oxopropanoate + CoA + NAD+ <=> Acetyl-CoA + CO2 + NADH + H+ (R00705, EC 1.2.1.18, 1.2.1.27). Catalysed by malonate-semialdehyde dehydrogenase (acetylating) / methylmalonate-semialdehyde dehydrogenase: 124951961. Alternatively: 3-Oxopropanoate + CoA + NADP+ <=> Acetyl-CoA + CO2 + NADPH + H+ (R00706, EC 1.2.1.18). Catalysed by malonate-semialdehyde dehydrogenase (acetylating) / methylmalonate-semialdehyde dehydrogenase: 124951961.

Reaction sequence 16:
Step 1: Acetyl-CoA <=> Acetoacetyl-CoA. Reaction R00238 (Acat1, Acat2, yip2, Mtpbeta), as in step 28 of reaction sequence 2.
Step 2: Acetoacetyl-CoA + Acetyl-CoA <=> (S)-3-Hydroxy-3-methylglutaryl-CoA. (S)-3-Hydroxy-3-methylglutaryl-CoA + CoA <=> Acetyl-CoA + H2O + Acetoacetyl-CoA (R01978, EC 2.3.3.10). Catalysed by hydroxymethylglutaryl-CoA synthase: Hmgs (124948071).
Step 3: (S)-3-Hydroxy-3-methylglutaryl-CoA <=> (R)-Mevalonate. (R)-Mevalonate + CoA + 2 NADP+ <=> (S)-3-Hydroxy-3-methylglutaryl-CoA + 2 NADPH + 2 H+ (R02082, EC 1.1.1.34). Catalysed by hydroxymethylglutaryl-CoA reductase (NADPH): Hmgcr (124946587).
Step 4: (R)-Mevalonate <=> (R)-5-Phosphomevalonate. ATP + (R)-Mevalonate <=> ADP + (R)-5-Phosphomevalonate (R02245, EC 2.7.1.36). Catalysed by mevalonate kinase: gny (124946624).
Step 5: (R)-5-Phosphomevalonate <=> (R)-5-Diphosphomevalonate. ATP + (R)-5-Phosphomevalonate <=> ADP + (R)-5-Diphosphomevalonate (R03245, EC 2.7.4.2). Catalysed by phosphomevalonate kinase: Pmvk (124946933).
Step 6: (R)-5-Diphosphomevalonate <=> Isopentenyl diphosphate. ATP + (R)-5-Diphosphomevalonate <=> ADP + Orthophosphate + Isopentenyl diphosphate + CO2 (R01121, EC 4.1.1.33). Catalysed by diphosphomevalonate decarboxylase: Mvd (124947484).
Step 7: Isopentenyl diphosphate <=> Dimethylallyl diphosphate (R01123, EC 5.3.3.2). Catalysed by isopentenyl-diphosphate Delta-isomerase: Idi (124951344).

Reaction sequence 17:
Step 1: trans,trans-Farnesyl diphosphate <=> (2E,6E)-Farnesol. trans,trans-Farnesyl diphosphate + 2 H2O <=> (2E,6E)-Farnesol + 2 Orthophosphate (R08144, EC 3.1.3.-). Catalysed by farnesyl diphosphate phosphatase: 124952076.
Step 2: (2E,6E)-Farnesol <=> 2-trans,6-trans-Farnesal. (2E,6E)-Farnesol + NADP+ <=> 2-trans,6-trans-Farnesal + NADPH + H+ (R03264, EC 1.1.1.216). Catalysed by NADP+-dependent farnesol dehydrogenase: 124947950, 124947951, 124951117, 124951118, 124951119, 124957908.
Step 3: 2-trans,6-trans-Farnesal <=> Farnesoic acid. 2-trans,6-trans-Farnesal + NAD+ + H2O <=> Farnesoic acid + NADH + H+ (R08146, EC 1.2.1.3). Catalysed by aldehyde dehydrogenase (NAD+): 124948973, Aldh (124954669).
Step 4: Farnesoic acid <=> Methyl farnesoate. Farnesoic acid + S-Adenosyl-L-methionine <=> Methyl farnesoate + S-Adenosyl-L-homocysteine (R08147, EC 2.1.1.325). Catalysed by juvenile hormone-III synthase: jhamt (124954919).
Step 5: Methyl farnesoate <=> Juvenile hormone III. Methyl farnesoate + [Reduced NADPH---hemoprotein reductase] + Oxygen <=> Juvenile hormone III + [Oxidized NADPH---hemoprotein reductase] + H2O (R08148, EC 1.14.14.127). Catalysed by methyl farnesoate epoxidase / farnesoate epoxidase: 124948965, 124956299.
Step 6: From the product of step 3: Farnesoic acid <=> Juvenile hormone III acid. Farnesoic acid + [Reduced NADPH---hemoprotein reductase] + Oxygen <=> Juvenile hormone III acid + [Oxidized NADPH---hemoprotein reductase] + H2O (R10925, EC 1.14.14.128). Catalysed by methyl farnesoate epoxidase / farnesoate epoxidase: 124948965, 124956299.
Step 7: Juvenile hormone III acid <=> Juvenile hormone III. Juvenile hormone III acid + S-Adenosyl-L-methionine <=> Juvenile hormone III + S-Adenosyl-L-homocysteine (R08151, EC 2.1.1.325). Catalysed by juvenile hormone-III synthase: jhamt.

Reaction sequence 18:
Step 1: Uracil <=> 5,6-Dihydrouracil. 5,6-Dihydrouracil + NADP+ <=> Uracil + NADPH + H+ (R00978, EC 1.3.1.2). Catalysed by dihydropyrimidine dehydrogenase (NADP+): su(r) (124955230).
Step 2: 5,6-Dihydrouracil <=> 3-Ureidopropionate. 5,6-Dihydrouracil + H2O <=> 3-Ureidopropionate (R02269, EC 3.5.2.2). Catalysed by dihydropyrimidinase: CRMP (124956767).
Step 3: 3-Ureidopropionate <=> beta-Alanine. 3-Ureidopropionate + H2O <=> beta-Alanine + CO2 + Ammonia (R00905, EC 3.5.1.6). Catalysed by beta-ureidopropionase: pyd3 (124951968).
Step 4: New starting compound: Thymine <=> (R)-5,6-Dihydrothymine. (R)-5,6-Dihydrothymine + NADP+ <=> Thymine + NADPH + H+ (R01415, EC 1.3.1.2). Catalysed by dihydropyrimidine dehydrogenase (NADP+): su(r).
Step 5: (R)-5,6-Dihydrothymine <=> (R)-3-Ureidoisobutyrate. (R)-5,6-Dihydrothymine + H2O <=> (R)-3-Ureidoisobutyrate (R03055, EC 3.5.2.2). Catalysed by dihydropyrimidinase: CRMP.
Step 6: (R)-3-Ureidoisobutyrate <=> (R)-3-Amino-2-methylpropanoate. (R)-3-Ureidoisobutyrate + H2O <=> (R)-3-Amino-2-methylpropanoate + CO2 + Ammonia (R04666, EC 3.5.1.6). Catalysed by beta-ureidopropionase: pyd3.

Reaction sequence 19:
Step 1: GTP <=> Formamidopyrimidine nucleoside triphosphate. GTP + H2O <=> Formamidopyrimidine nucleoside triphosphate (R00428, EC 3.5.4.16). Catalysed by GTP cyclohydrolase IA: Pu (124946666).
Step 2: Formamidopyrimidine nucleoside triphosphate <=> 2,5-Diaminopyrimidine nucleoside triphosphate. Formamidopyrimidine nucleoside triphosphate + H2O <=> 2,5-Diaminopyrimidine nucleoside triphosphate + Formate (R05046, EC 3.5.4.16). Catalysed by GTP cyclohydrolase IA: Pu.
Step 3: 2,5-Diaminopyrimidine nucleoside triphosphate <=> 2,5-Diamino-6-(5'-triphosphoryl-3',4'-trihydroxy-2'-oxopentyl)-amino-4-oxopyrimidine (R05048, EC 3.5.4.16). Catalysed by GTP cyclohydrolase IA: Pu.
Step 4: 2,5-Diamino-6-(5'-triphosphoryl-3',4'-trihydroxy-2'-oxopentyl)-amino-4-oxopyrimidine <=> 7,8-Dihydroneopterin 3'-triphosphate. 7,8-Dihydroneopterin 3'-triphosphate + H2O <=> 2,5-Diamino-6-(5'-triphosphoryl-3',4'-trihydroxy-2'-oxopentyl)-amino-4-oxopyrimidine (R04639, EC 3.5.4.16). Catalysed by GTP cyclohydrolase IA: Pu.
Step 5: 7,8-Dihydroneopterin 3'-triphosphate <=> 6-Pyruvoyltetrahydropterin. 7,8-Dihydroneopterin 3'-triphosphate <=> 6-Pyruvoyltetrahydropterin + Triphosphate (R04286, EC 4.2.3.12). Catalysed by 6-pyruvoyltetrahydropterin/6-carboxytetrahydropterin synthase: purple (124957724).
Step 6: 6-Pyruvoyltetrahydropterin <=> Tetrahydrobiopterin. Tetrahydrobiopterin + 2 NADP+ <=> 6-Pyruvoyltetrahydropterin + 2 NADPH + 2 H+ (R08208, EC 1.1.1.153). Catalysed by sepiapterin reductase: Sptr (124948108).

Reaction sequence 20:
Step 1: IMP <=> Xanthosine 5'-phosphate. IMP + NAD+ + H2O <=> Xanthosine 5'-phosphate + NADH + H+ (R01130, EC 1.1.1.205). Catalysed by IMP dehydrogenase: ras (124956512).
Step 2: Xanthosine 5'-phosphate <=> GMP. ATP + Xanthosine 5'-phosphate + Ammonia <=> AMP + Diphosphate + GMP (R01230, EC 6.3.5.2). Catalysed by GMP synthase (glutamine-hydrolysing): bur (124947052). Alternatively: ATP + Xanthosine 5'-phosphate + L-Glutamine + H2O <=> AMP + Diphosphate + GMP + L-Glutamate (R01231, EC 6.3.5.2). Catalysed by GMP synthase (glutamine-hydrolysing): bur.
Step 3: GMP <=> GDP. ATP + GMP <=> ADP + GDP (R00332, EC 2.7.4.8). Catalysed by guanylate kinase: 124956290.
Step 4: GDP <=> GTP. ATP + GDP <=> ADP + GTP (R00330, EC 2.7.4.6). Catalysed by nucleoside-diphosphate kinase: awd, nmdyn-D6.

Reaction sequence 21:
Step 1: UMP <=> UDP. ATP + UMP <=> ADP + UDP (R00158, EC 2.7.4.14). Catalysed by UMP-CMP kinase: Dak1 (124954418).
Step 2: UDP <=> UTP. ATP + UDP <=> ADP + UTP (R00156, EC 2.7.4.6). Catalysed by nucleoside-diphosphate kinase: awd, nmdyn-D6.
Step 3: UTP <=> CTP. ATP + UTP + Ammonia <=> ADP + Orthophosphate + CTP (R00571, EC 6.3.4.2). Catalysed by CTP synthase: Ctps (124947234). Alternatively: ATP + UTP + L-Glutamine + H2O <=> ADP + Orthophosphate + CTP + L-Glutamate (R00573, EC 6.3.4.2). Catalysed by CTP synthase: Ctps.
Step 4: CTP <=> CDP. ATP + CDP <=> ADP + CTP (R00570, EC 2.7.4.6). Catalysed by nucleoside-diphosphate kinase: awd, nmdyn-D6.

Reaction sequence 22:
Step 1: Tetrahydrofolate <=> 5,10-Methylenetetrahydrofolate. 5,10-Methylenetetrahydrofolate + Glycine + H2O <=> Tetrahydrofolate + L-Serine (R00945, EC 2.1.2.1). Catalysed by glycine hydroxymethyltransferase: Shmt (124948628).

Name of this pathway: Metabolic pathways - Vespa velutina (Asian hornet)
KEGG pathway vve01100
